PlantCoreMetabolism v2.0.0 (cropsinsilico/tissue-specific-FBA-models): formylTHFbiosynthesisII
Organism: an organism or community that the file does not name
12 reactions.

- 5-METHYL-THF + HOMO-CYS -> L-Methionine + Tetrahydrofolate in the plastid. HOMOCYSMETB12-RXN:5-methyltetrahydrofolate--homocysteine S-methyltransferase (EC 2.1.1.13), no gene assigned.
- 0.1 aATP [plastid] + Tetrahydrofolate [plastid] + 0.9 ATP [plastid] + Formate [plastid] + 0.4 H+ [plastid] -> 10-FORMYL-THF [plastid] + 0.2 aADP [plastid] + 0.7 Pi [cytoplasm] + 0.3 aPi [cytoplasm] + 0.8 ADP [plastid]. FORMATETHFLIG-RXN:Formate--tetrahydrofolate ligase (EC 6.3.4.3), no gene assigned.
- Tetrahydrofolate + L-Serine <-> Glycine + H2O + METHYLENE-THF in the plastid. GLYOHMETRANS-RXN:NIL (EC 2.1.2.1), no gene assigned.
- 5-METHYL-THF + HOMO-CYS -> Tetrahydrofolate + L-Methionine in the cytoplasm. HOMOCYSMETB12-RXN:5-methyltetrahydrofolate--homocysteine S-methyltransferase (EC 2.1.1.13), no gene assigned.
- L-Serine + Tetrahydrofolate <-> Glycine + H2O + METHYLENE-THF in the cytoplasm. GLYOHMETRANS-RXN:NIL (EC 2.1.2.1), no gene assigned.
- NADH + H+ + METHYLENE-THF -> 5-METHYL-THF + NAD in the cytoplasm. 1.5.1.20-RXN:Methylenetetrahydrofolate reductase (NADPH), no gene assigned.
- NADP + METHYLENE-THF -> 5-10-METHENYL-THF + NADPH in the cytoplasm. METHYLENETHFDEHYDROG-NADP-RXN:Methylenetetrahydrofolate dehydrogenase (NADP+) (EC 1.5.1.5), no gene assigned.
- 5-10-METHENYL-THF + H2O -> 10-FORMYL-THF + H+ in the cytoplasm. METHENYLTHFCYCLOHYDRO-RXN:Methenyltetrahydrofolate cyclohydrolase (EC 3.5.4.9), no gene assigned.
- H+ + Dihydrofolate + NADPH -> Tetrahydrofolate + NADP in the mitochondrion. DIHYDROFOLATEREDUCT-RXN:Dihydrofolate reductase (EC 1.5.1.3), no gene assigned.
- L-Serine + Tetrahydrofolate <-> H2O + METHYLENE-THF + Glycine in the mitochondrion. GLYOHMETRANS-RXN:NIL (EC 2.1.2.1), no gene assigned.
- Glycine + NAD + Tetrahydrofolate -> CARBON-DIOXIDE + METHYLENE-THF + NADH + NH3 in the mitochondrion. GCVMULTI-RXN:NIL, no gene assigned.
- METHYLENE-THF + dUMP -> dTMP + Dihydrofolate in the mitochondrion. THYMIDYLATESYN-RXN:Thymidylate synthase (EC 2.1.1.45), no gene assigned.